One subsystem of filtered-Reactions.tbl (DriesClose/Validation-PaRMMoSaHN), a genome-scale metabolic model of an organism or community that the file does not name: 14 reactions and 3 genes.

reaction | equation | compartment | EC | gene rule | PMID
(S)-malate hydro-lyase (fumarate-forming) | L-Malate <=> H2O + Fumarate | cytosol | 4.2.1.2 | KMAKEL_05965 | -
fumarate reductase | Fumarate + Menaquinol 8 => Succinate + Menaquinone 8 | cytosol | 1.3.5.4 | KMAKEL_16890 | -
fumarate reductase complex (i.e. FRD, involved in anaerobic respiration, repressed in aerobic respiration) | Succinate + Ubiquinone-8 => Fumarate + Ubiquinol-8 | cytosol | 1.3.5.1 | KMAKEL_16890 | -
fumarate reductase | Fumarate + 2-Demethylmenaquinol 8 => Succinate + 2-Demethylmenaquinone 8 | cytosol | 1.3.5.4 | KMAKEL_16890 | -
Succinic dehydrogenase | Succinate + Ubiquinone-6 => Fumarate + Ubiquinol-6 | cytosol | 1.3.5.1 | KMAKEL_16890 | -
succinate dehydrogenase (menaquinol 7:0 proton) | Fumarate [cytosol] + mql7 [extracellular space] <=> Succinate [cytosol] + Menaquinone 7 [extracellular space] | several | 1.3.5.4 | KMAKEL_16890 | -
succinate dehydrogenase (methylmenaquinol 7: 0proton) | Fumarate [cytosol] + methymenaquinol 7 [extracellular space] => Succinate [cytosol] + methylmenaquinone 7 [extracellular space] | several | 1.3.5.4 | KMAKEL_16890 | -
citrate hydroxymutase | Citrate <=> Isocitrate | cytosol | 4.2.1.3, 4.2.1.4 | KMAKEL_11535 | -
isocitrate hydro-lyase (cis-aconitate-forming) | Isocitrate <=> H2O + cis-Aconitate | cytosol | 4.2.1.3, 4.2.1.4 | KMAKEL_11535 | -
citrate hydro-lyase (cis-aconitate-forming) | Citrate <=> H2O + cis-Aconitate | cytosol | 4.2.1.3, 4.2.1.4 | KMAKEL_11535 | -
isocitrate hydro-lyase (cis-aconitate-forming) | D-threo-Isocitric acid <=> H2O + cis-Aconitate | cytosol | 4.2.1.3, 4.2.1.4 | KMAKEL_11535 | -
isocitrate hydro-lyase (cis-aconitate-forming) | D-erythro-Isocitric acid <=> H2O + cis-Aconitate | cytosol | 4.2.1.3, 4.2.1.4 | KMAKEL_11535 | -
citrate hydroxymutase | Citrate <=> D-threo-Isocitric acid | cytosol | 4.2.1.3, 4.2.1.4 | KMAKEL_11535 | -
citrate hydroxymutase | Citrate <=> D-erythro-Isocitric acid | cytosol | 4.2.1.3, 4.2.1.4 | KMAKEL_11535 | -

Genes: KMAKEL_05965, KMAKEL_11535, KMAKEL_16890

Subsystem: TCA cycle III (animals)